One subsystem of Lreu_ra_ke (Lactobacillus_reuteri_MM41A_GEM), a genome-scale metabolic model of Limosilactobacillus reuteri: 6 reactions and 6 genes.

- D-Glyceraldehyde 3-phosphate <-> Glycerone phosphate in the unknownCompartment1. D-glyceraldehyde-3-phosphate aldose-ketose-isomerase, encoded by MBLCLPDI_00428 or MBLCLPDI_00185 or MBLCLPDI_00255. Included by getKEGGModelFromOrganism (using HMMs)
- 2-Deoxy-5-keto-D-gluconic acid 6-phosphate <-> Glycerone phosphate + 3-Oxopropanoate in the unknownCompartment1. 2-Deoxy-5-keto-D-gluconic acid 6-phosphate Dihydroxyacetone phosphate-lyase, encoded by MBLCLPDI_00256. Included by getKEGGModelFromOrganism (using HMMs)
- H2O + Inositol 1-phosphate -> Orthophosphate + myo-Inositol in the unknownCompartment1. 1D-myo-inositol 1-phosphate phosphohydrolase, encoded by MBLCLPDI_00718. Included by getKEGGModelFromOrganism (using HMMs)
- H2O + myo-Inositol 4-phosphate <-> Orthophosphate + myo-Inositol in the unknownCompartment1. 1D-myo-inositol 4-phosphate phosphohydrolase, encoded by MBLCLPDI_00718. Included by getKEGGModelFromOrganism (using HMMs)
- H2O + 1D-myo-Inositol 3-phosphate <-> Orthophosphate + myo-Inositol in the unknownCompartment1. 1D-myo-inositol 3-phosphate phosphohydrolase, encoded by MBLCLPDI_00718. Included by getKEGGModelFromOrganism (using HMMs)
- NADP+ + scyllo-Inositol <-> NADPH + H+ + 2,4,6/3,5-Pentahydroxycyclohexanone in the unknownCompartment1. scyllo-inositol:NADP+ oxidoreductase, encoded by MBLCLPDI_01542. Included by getKEGGModelFromOrganism (using HMMs)

Subsystem: Inositol phosphate metabolism